Pentose Phosphate Pathway in an organism or community that the file does not name
Subsystem of iCV675 (Cecilio8422/iHol_GSMM), a genome-scale metabolic model of an organism or community that the file does not name. It holds 10 reactions and 10 genes.

1. glucose 6-phosphate dehydrogenase, EC 1.1.1.49
   D-Glucose 6-phosphate + NADP+ ⇌ 6-phospho-D-glucono-1,5-lactone + H+ + NADPH  (boundary)
   Genes: RBRH_03664 or RBRH_01408

2. 6-phosphogluconolactonase, EC 3.1.1.31
   6-phospho-D-glucono-1,5-lactone + H2O → 6-Phospho-D-gluconate + H+  (boundary)
   Genes: RBRH_02459

3. phosphogluconate dehydrogenase, EC 1.1.1.44
   6-Phospho-D-gluconate + NADP+ → CO2 + NADPH + D-Ribulose 5-phosphate  (boundary)
   Genes: RBRH_01800

4. ribulose 5-phosphate 3-epimerase, EC 5.1.3.1
   D-Ribulose 5-phosphate ⇌ D-Xylulose 5-phosphate  (boundary)
   Genes: RBRH_02382

5. transketolase, EC 2.2.1.1
   alpha-D-Ribose 5-phosphate + D-Xylulose 5-phosphate ⇌ Glyceraldehyde 3-phosphate + Sedoheptulose 7-phosphate  (boundary)
   Genes: RBRH_03187

6. transketolase, EC 2.2.1.1
   D-Erythrose 4-phosphate + D-Xylulose 5-phosphate ⇌ D-Fructose 6-phosphate + Glyceraldehyde 3-phosphate  (boundary)
   Genes: RBRH_03187

7. transaldolase, EC 2.2.1.2
   Glyceraldehyde 3-phosphate + Sedoheptulose 7-phosphate ⇌ D-Erythrose 4-phosphate + D-Fructose 6-phosphate  (boundary)
   Genes: RBRH_01343

8. ribose-5-phosphate isomerase, EC 5.3.1.6
   alpha-D-Ribose 5-phosphate ⇌ D-Ribulose 5-phosphate  (boundary)
   Genes: RBRH_03598

9. 6-phosphogluconate dehydratase, EC 4.2.1.12
   6-Phospho-D-gluconate → 2-Dehydro-3-deoxy-D-gluconate 6-phosphate + H2O  (boundary)
   Genes: RBRH_03174

10. 2-dehydro-3-deoxy-phosphogluconate aldolase, EC 4.1.2.14
   2-Dehydro-3-deoxy-D-gluconate 6-phosphate → Glyceraldehyde 3-phosphate + Pyruvate  (boundary)
   Genes: RBRH_03173